Path2Models BMID000000141127: C5-Branched dibasic acid metabolism
Organism: Taylorella asinigenitalis (strain MCE3)
5 reactions and 9 genes.
The model assigns no subsystems; reactions are grouped by the KEGG pathway of their KEGG reaction, so a group may be only a fragment of its pathway. Arrows are two-way because the pipeline did not curate directions.

1. R03898 (MNXR15483_i), EC 4.2.1.35
   H2O + citraconate(2-) <=> D-erythro-3-methylmalate(2-)  (intracellular)
   Genes: TASI_0805 or TASI_0806

2. (2R,3S)-3-methylmalate:NAD+ oxidoreductase (MNXR14719_i), EC 1.1.1.85, 1.1.1.n5
   NADH(2-) + CO(2) + 2-oxobutanoate <=> D-erythro-3-methylmalate(2-) + NAD(+)  (intracellular)
   Genes: TASI_0807

3. (R)-2-Methylmalate hydro-lyase (MNXR7636_i), EC 4.2.1.35
   H2O + citraconate(2-) <=> D-citramalate(2-)  (intracellular)
   Genes: TASI_0805 or TASI_0806

4. pyruvate:pyruvate acetaldehydetransferase (decarboxylating) (MNXR392_i), EC 2.2.1.6, 4.1.3.18
   H(+) + 2 pyruvate <=> CO(2) + 2-acetyllactate  (intracellular)
   Genes: TASI_1171 or TASI_1172 or MetaCyc_GH5G_1167_MONOMER or MetaCyc_GH5G_1168_MONOMER

5. Itaconate:CoA ligase (ADP-forming) (MNXR3139_i), EC 6.2.1.5
   CoA + itaconate(2-) + ATP <=> itaconyl-CoA(5-) + ADP + phosphate  (intracellular)
   Genes: TASI_0745 or TASI_0746